One subsystem of AGORA2 Enterococcus faecium HM1071, a genome-scale metabolic model of Enterococcus faecium HM1071, version 2.01: 4 reactions and 6 genes.

1. Ferroxidase, EC 1.16.3.1
   4 Fe2+ + 4 proton + O2 => 4 Fe3+ + 2 Water  (cytosol)
   Genes: SIC_RS14855 or SIC_RS09435

2. GTP diphosphokinase, EC 2.7.6.5
   ATP + GTP => AMP + Guanosine 3-diphosphate 5-triphosphate + proton  (cytosol)
   Genes: (SIC_RS15230 or SIC_RS19130) or SIC_RS15340

3. Riboflavin Kinase, EC 2.7.1.26
   ATP + Riboflavin => ADP + FMN + proton  (cytosol)
   Genes: 1157447.3.2285_17_19.peg

4. FMN Adenylyltransferase, EC 2.7.7.2
   ATP + FMN + proton => Flavin adenine dinucleotide oxidized + Diphosphate  (cytosol)
   Genes: 1157447.3.2285_17_19.peg

Genes: SIC_RS14855, SIC_RS09435, 1157447.3.2285_17_19.peg, SIC_RS15230, SIC_RS19130, SIC_RS15340

Subsystem: Vitamin B2 metabolism